# Tyrosine metabolism - Campylobacter lari subsp. concheus LMG 11760
KEGG pathway cll00350
Organism: Campylobacter lari subsp. concheus LMG 11760 (Prokaryotes > Bacteria > Campylobacterota > Campylobacter)
Derived from the reference map by orthology, which does not show that the pathway is active here.
Only part of this genome's gene assignments is listed here.
Class: Metabolism > Amino acid metabolism

Reactions
- L-Tyrosine <=> 3-(4-Hydroxyphenyl)pyruvate. L-Tyrosine + 2-Oxoglutarate <=> 3-(4-Hydroxyphenyl)pyruvate + L-Glutamate (R00734, EC 2.6.1.1, 2.6.1.9). Catalysed by aspartate aminotransferase: aspB (CONCH_0590); histidinol-phosphate aminotransferase: hisC (CONCH_1309).
